Primary amine metabolism in Escherichia coli C 34666
Subsystem of AGORA2 Escherichia coli C 34666, a genome-scale metabolic model of Escherichia coli C 34666, version 2.01. It holds 3 reactions and 4 genes.

1. Octopamine hydro-lyase (deaminating)
   p-Hydroxyphenylethanolamine ⇌ (4-hydroxyphenyl)acetaldehyde + Ammonium  (cytosol)
   Genes: WP_001374263.1 or ECC34666_RS11155

2. NADH:trimethylamine-N-oxide oxidoreductase, irreversible
   Flavin adenine dinucleotide oxidized + Water + trimethylamine → Flavin adenine dinucleotide reduced + proton + Trimethylamine N-oxide  (cytosol)
   Genes: ECC34666_RS17395 or ECC34666_RS12925

3. NADH:trimethylamine-N-oxide oxidorductase, irreversible
   2 proton + Nicotinamide adenine dinucleotide - reduced + Trimethylamine N-oxide → Water + Nicotinamide adenine dinucleotide + trimethylamine  (cytosol)
   Genes: ECC34666_RS12925 or ECC34666_RS17395

Genes: ECC34666_RS17395, ECC34666_RS12925, WP_001374263.1, ECC34666_RS11155